One subsystem of 1174 (emmaatlls/git_repository_emma), a genome-scale metabolic model of an organism or community that the file does not name: 17 reactions and 28 genes.
The model file names no subsystems; reactions are grouped by the subsystem or pathway that their identifiers have in BiGG, VMH, KEGG or MetaCyc, so a group may be only a fragment of its pathway.

1. Alanyl aminopeptidase (cys-gly), EC 3.4.11.1, 3.4.11.2, 3.4.11.23, 3.4.13.-, 3.4.13.18
   Cys Gly + H2O -> L-Cysteine + Glycine  (cytosol)
   Genes: CMLODL_01338 or CMLODL_02549 or CMLODL_02767 or CMLODL_03130 or CMLODL_05245

2. Cysteine Desulfhydrase, EC 4.4.1.1, 4.4.1.28, 4.4.1.8
   L-Cysteine + H2O -> Hydrogen sulfide + Ammonium + Pyruvate  (cytosol)
   Genes: CMLODL_00923 or CMLODL_02954

3. Cysteine synthase, EC 2.5.1.47, 2.5.1.65
   O-Acetyl-L-serine + Hydrogen sulfide -> Acetate + L-Cysteine + H+  (cytosol)
   Genes: CMLODL_01785 or CMLODL_02754 or CMLODL_04068

4. Cysteine desulfurase
   L-Cysteine <-> L-Alanine + Sulfur  (cytosol)
   Genes: CMLODL_03130

5. Cysteine transaminase, EC 2.6.1.1, 2.6.1.3
   2-Oxoglutarate + L-Cysteine -> L-Glutamate + Mercaptopyruvate  (cytosol)
   Genes: CMLODL_03377

6. 3-mercaptopyruvate sulfurtransferase, EC 2.8.1.2
   Hydrogen cyanide + Mercaptopyruvate -> H+ + Pyruvate + Thiocyanate  (cytosol)
   Genes: CMLODL_01898

7. Cysteine synthase, EC 2.5.1.47, 2.5.1.65
   O-Acetyl-L-serine + Hydrogen sulfide -> Acetate + L-Cysteine + H+  (cytosol)
   Genes: CMLODL_02754

8. Sulfate adenyltransferase, EC 2.7.7.4
   ATP + GTP + H2O + Sulfate -> Adenosine 5'-phosphosulfate + GDP + Phosphate + Diphosphate  (cytosol)
   Genes: CMLODL_02527

9. Adenylyl-sulfate kinase, EC 2.7.1.25
   Adenosine 5'-phosphosulfate + ATP -> ADP + H+ + 3'-Phosphoadenylyl sulfate  (cytosol)
   Genes: CMLODL_02527

10. Phosphoadenylyl-sulfate reductase (thioredoxin), EC 1.8.4.8
   3'-Phosphoadenylyl sulfate + Reduced thioredoxin -> 2 H+ + Adenosine 3',5'-bisphosphate + Sulfite + Oxidized thioredoxin  (cytosol)
   Genes: CMLODL_02480 or CMLODL_02529 or CMLODL_04594 or CMLODL_04791 or (CMLODL_01943 and CMLODL_02529)

11. 3',5'-bisphosphate nucleotidase, EC 3.1.3.7, 3.1.3.97
   H2O + Adenosine 3',5'-bisphosphate -> AMP + Phosphate  (cytosol)
   Genes: CMLODL_02093

12. Sulfite reductase (NADPH2), EC 1.8.1.2
   5 H+ + 3 NADPH + Sulfite -> 3 H2O + Hydrogen sulfide + 3 NADP+  (cytosol)
   Genes: CMLODL_02531 or CMLODL_04133 or (CMLODL_02121 and CMLODL_02531)

13. Phosphoadenylyl-sulfate reductase (glutaredoxin), EC 1.8.4.8
   Glutaredoxin (reduced) + 3'-Phosphoadenylyl sulfate -> Glutaredoxin (oxidized) + 2 H+ + Adenosine 3',5'-bisphosphate + Sulfite  (cytosol)
   Genes: CMLODL_00717 or CMLODL_00757 or CMLODL_02529 or (CMLODL_00517 and CMLODL_02529) or (CMLODL_00717 and CMLODL_02529) or (CMLODL_02529 and CMLODL_05065)

14. Serine O-acetyltransferase, EC 2.3.1.30
   Acetyl-CoA + L-Serine <-> O-Acetyl-L-serine + CoA  (cytosol)
   Genes: CMLODL_02039 or CMLODL_03398

15. Cysteine synthase  Thiosulfate, EC 2.5.1.47, 2.5.1.49, 4.2.99.8
   O-Acetyl-L-serine + Reduced thioredoxin + Thiosulfate -> Acetate + L-Cysteine + H+ + Sulfite + Oxidized thioredoxin  (cytosol)
   Genes: CMLODL_02754

16. O-acetyl-L-serine sulfhydrylase, EC 2.5.1.47
   O-Acetyl-L-serine + Thiosulfate -> Acetate + S-Sulfo-L-cysteine  (cytosol)
   Genes: CMLODL_02754 or CMLODL_04068

17. S-sulfo-L-cysteine sulfite lyase
   2 Reduced glutathione + S-Sulfo-L-cysteine -> L-Cysteine + Oxidized glutathione + H+ + Sulfite  (cytosol)

Genes: CMLODL_02527, CMLODL_02754, CMLODL_01338, CMLODL_02549, CMLODL_02767, CMLODL_03130, CMLODL_05245, CMLODL_02093, CMLODL_00923, CMLODL_02954, CMLODL_01785, CMLODL_04068, CMLODL_03377, CMLODL_01898, CMLODL_02480, CMLODL_02529, CMLODL_04594, CMLODL_04791, CMLODL_01943, CMLODL_00717, CMLODL_00757, CMLODL_00517, CMLODL_05065, CMLODL_02039, CMLODL_03398, CMLODL_02531, CMLODL_04133, CMLODL_02121

Subsystem: Cysteine Metabolism